Tyrosine metabolism in Helicobacter pylori Hp H 1
Subsystem of AGORA2 Helicobacter pylori Hp H 1, a genome-scale metabolic model of Helicobacter pylori Hp H 1, version 2.01. It holds 6 reactions and 7 genes.
Reactions are grouped by the subsystem they have in other AGORA2 strains.

1. 3, 4-Dihydroxyphenylethyleneglycol:NAD+ Oxidoreductase, EC 1.1.1.1
   3,4-Dihydroxymandelaldehyde + H+ + NADH <=> 3,4-Dihydroxyphenylethyleneglycol + NAD+  (cytoplasm)
   Genes: HPHPH1_RS04475 or HPHPH1_RS09365

2. Arogenate dehydrogenase (NAD+), EC 1.3.1.43
   L-Arogenate + NAD+ <=> CO2 + NADH + L-tyrosine  (cytoplasm)
   Genes: 992058.3.1435_24.peg

3. Tyrosine Transaminase, EC 2.6.1.1, 2.6.1.5, 2.6.1.57, 2.6.1.9
   2-Oxoglutarate + L-tyrosine <=> 3-(4-hydroxyphenyl)pyruvate + L-glutamate  (cytoplasm)
   Genes: 992058.3.734_21.peg

4. prephenate dehydrogenase, EC 1.3.1.12
   NAD+ + Prephenate => 3-(4-hydroxyphenyl)pyruvate + CO2 + NADH  (cytoplasm)
   Genes: 992058.3.1435_24.peg

5. PrephenateNADP+ oxidoreductase(decarboxylating), EC 1.3.1.13
   NADP+ + Prephenate => 3-(4-hydroxyphenyl)pyruvate + CO2 + NADPH  (cytoplasm)
   Genes: HPHPH1_RS09275 or WP_001923884.1

6. ATP:[protein]-L-tyrosine O-phosphotransferase (receptor-type)
   ATP + H+ + Protein tyrosine <=> Protein Tyrosine Phosphate + ADP  (cytoplasm)
   Genes: WP_001923005.1